One subsystem of KBase model GCF_000024065.1, a genome-scale metabolic model of Jonesia denitrificans DSM 20603: 3 reactions and 2 genes.
The model file names no subsystems; reactions are grouped by the subsystem or pathway that their identifiers have in BiGG, VMH, KEGG or MetaCyc, so a group may be only a fragment of its pathway.

reaction | equation | compartment | EC | gene rule | PMID
1D-myo-Inositol 1-phosphate phosphohydrolase | H2O + Inositol 1-phosphate -> Phosphate + L-Inositol | cytosol | 3.1.3.25 | JDEN_RS07120 | -
myo-Inositol-1-phosphate synthase | Inositol 1-phosphate <-> D-glucose-6-phosphate | cytosol | - | JDEN_RS12685 | -
1D-myo-Inositol 4-phosphate phosphohydrolase | H2O + Inositol 4-phosphate -> Phosphate + L-Inositol | cytosol | 3.1.3.25 | JDEN_RS07120 | -

Subsystem: Inositol phosphate metabolism